183670.0 (lanl/friendlyNets): Nicotinate and nicotinamide metabolism
Organism: Macromonas bipunctata
11 reactions and 11 genes.
The model file names no subsystems; reactions are grouped by the subsystem or pathway that their identifiers have in BiGG, VMH, KEGG or MetaCyc, so a group may be only a fragment of its pathway.

reaction | equation | compartment | EC | gene rule | PMID
Nicotinamide ribonucleotide phosphohydrolase | Nicotinamide ribonucleotide + H2O -> N-Ribosylnicotinamide + Phosphate | cytosol | 3.1.3.5 | WP_101103081.1 or WP_101102695.1 | -
Nicotinamide-D-ribonucleotide amidohydrolase | H2O + Nicotinamide ribonucleotide <-> NH3 + Nicotinate ribonucleotide | cytosol | 3.5.1.42 | WP_101102370.1 | -
Nicotinate D-ribonucleotide phosphohydrolase | Nicotinate ribonucleotide + H2O -> Nicotinate D-ribonucleoside + Phosphate | cytosol | 3.1.3.5 | WP_101102695.1 or WP_101103081.1 or WP_101102786.1 or WP_101103440.1 | -
ATP:nicotinamide-nucleotide adenylyltransferase | ATP + Nicotinate ribonucleotide <-> Deamido-NAD + PPi | cytosol | 2.7.7.1, 2.7.7.18 | WP_101103634.1 | -
deamido-NAD+:ammonia ligase (AMP-forming) | ATP + NH3 + Deamido-NAD -> NAD + PPi + AMP + 2 H+ | cytosol | 6.3.1.5, 6.3.5.1 | WP_101101624.1 | -
ATP:nicotinamide-nucleotide adenylyltransferase | ATP + Nicotinamide ribonucleotide -> NAD + PPi | cytosol | 2.7.7.1, 2.7.7.18 | WP_101103634.1 | -
ATP:NAD+ 2'-phosphotransferase | ATP + NAD -> NADP + ADP + H+ | cytosol | 2.7.1.23 | WP_101102218.1 | -
L-aspartate:oxygen oxidoreductase | O2 + L-Aspartate -> H2O2 + H+ + Iminoaspartate | cytosol | 1.4.3.16 | WP_101102737.1 | -
glycerone phosphate:iminosuccinate alkyltransferase (cyclizing) | Glycerone-phosphate + Iminoaspartate -> Quinolinate + 2 H2O + Phosphate | cytosol | 2.5.1.72 | WP_101102730.1 | -
Nicotinate-nucleotide:pyrophosphate phosphoribosyltransferase (carboxylating) | H+ + PRPP + Quinolinate -> CO2 + PPi + Nicotinate ribonucleotide | cytosol | 2.4.2.19 | WP_101102729.1 | -
Nicotinate D-ribonucleotide:diphosphate phosphoribosyltransferase | PRPP + Niacin -> PPi + Nicotinate ribonucleotide | cytosol | 2.4.2.11 | - | -

Genes: WP_101102730.1, WP_101102695.1, WP_101103081.1, WP_101102786.1, WP_101103440.1, WP_101102370.1, WP_101102729.1, WP_101103634.1, WP_101102218.1, WP_101102737.1, WP_101101624.1